Path2Models BMID000000141932: Carotenoid biosynthesis
Organism: Rhizobium fredii (strain HH103)
3 reactions and 2 genes.
The model assigns no subsystems; reactions are grouped by the KEGG pathway of their KEGG reaction, so a group may be only a fragment of its pathway. Arrows are two-way because the pipeline did not curate directions.

1. Geranylgeranyl-diphosphate:geranylgeranyl-diphosphate geranylgeranyltransferase (MNXR57020_i), EC 2.5.1.32, 2.5.1.99
   2 Geranylgeranyl diphosphate <-> diphosphate(3-) + (1R,2R,3R)-prephytoene diphosphate  (intracellular)
   Genes: SFHH103_01263 or SFHH103_04276
   KEGG R02065

2. prephytoene diphosphate:geranylgeranyl-diphosphate geranylgeranyltransferase (MNXR15602_i), EC 2.5.1.32
   diphosphate(3-) + 15-cis-phytoene <-> (1R,2R,3R)-prephytoene diphosphate  (intracellular)
   Genes: SFHH103_01263 or SFHH103_04276
   KEGG R04218

3. prephytoene diphosphate:geranylgeranyl-diphosphate geranylgeranyltransferase (MNXR8603_i), EC 2.5.1.32, 2.5.1.99
   diphosphate(3-) + all-trans-phytoene <-> (1R,2R,3R)-prephytoene diphosphate  (intracellular)
   Genes: SFHH103_01263 or SFHH103_04276
   KEGG R07270